One subsystem of Path2Models BMID000000141099, a genome-scale metabolic model of Geobacillus sp. (strain WCH70): 45 reactions and 74 genes.
The model assigns no subsystems; reactions are grouped by the KEGG pathway of their KEGG reaction, so a group may be only a fragment of its pathway. Arrows are two-way because the pipeline did not curate directions.

reaction | equation | compartment | EC | gene rule | PMID
D-fructose-1,6-bisphosphate D-glyceraldehyde-3-phosphate-lyase (glycerone-phosphate-forming) | D-fructofuranose 1,6-bisphosphate(4-) <=> D-glyceraldehyde 3-phosphate + glycerone phosphate | intracellular | 4.1.2.13 | GWCH70_3333 or MetaCyc_GH2C_3447_MONOMER | -
D-glyceraldehyde-3-phosphate:NAD+ oxidoreductase (phosphorylating) | H(+) + NADH(2-) + 3-phosphonato-D-glyceroyl phosphate(4-) <=> D-glyceraldehyde 3-phosphate + NAD(+) + phosphate | intracellular | 1.2.1.12, 1.2.1.13, 1.2.1.59 | GWCH70_2670 or GWCH70_2962 or MetaCyc_GH2C_3075_MONOMER | -
D-glyceraldehyde-3-phosphate aldose-ketose-isomerase | glycerone phosphate <=> D-glyceraldehyde 3-phosphate | intracellular | 5.3.1.1 | GWCH70_2960 or MetaCyc_GH2C_3073_MONOMER | -
D-glyceraldehyde-3-phosphate:NADP+ oxidoreductase (phosphorylating) | H(+) + 3-phosphonato-D-glyceroyl phosphate(4-) + NADPH <=> NADP(+) + D-glyceraldehyde 3-phosphate + phosphate | intracellular | 1.2.1.13, 1.2.1.59 | GWCH70_2670 or GWCH70_2962 or MetaCyc_GH2C_2766_MONOMER or MetaCyc_GH2C_3075_MONOMER | -
D-glyceraldehyde-3-phosphate:ferredoxin oxidoreductase | 2 H(+) + 3-phospho-D-glycerate + 2 reduced ferredoxin <=> 2 oxidized ferredoxin + H2O + D-glyceraldehyde 3-phosphate | intracellular | 1.2.7.5, 1.2.7.6 | - | -
D-glyceraldehyde 3-phosphate:NADP+ oxidoreductase | H2O + NADP(+) + D-glyceraldehyde 3-phosphate <=> 2 H(+) + 3-phospho-D-glycerate + NADPH | intracellular | 1.2.1.9 | MetaCyc_GH2C_2766_MONOMER | -
2-Phospho-D-glycerate 2,3-phosphomutase | 3-phospho-D-glycerate <=> 2-phospho-D-glycerate | intracellular | 5.4.2.1, 5.4.2.4 | GWCH70_1975 or GWCH70_1977 or GWCH70_2959 or MetaCyc_GH2C_2060_MONOMER or MetaCyc_GH2C_2062_MONOMER or MetaCyc_GH2C_2300_MONOMER or MetaCyc_GH2C_3072_MONOMER | -
2-phospho-D-glycerate hydro-lyase (phosphoenolpyruvate-forming) | H2O + phosphoenolpyruvate <=> 2-phospho-D-glycerate | intracellular | 4.2.1.11 | GWCH70_2958 or MetaCyc_GH2C_3071_MONOMER | -
ATP:3-phospho-D-glycerate 1-phosphotransferase | 3-phosphonato-D-glyceroyl phosphate(4-) + ADP <=> 3-phospho-D-glycerate + ATP | intracellular | 2.7.2.3 | GWCH70_2961 or MetaCyc_GH2C_3074_MONOMER | -
pyruvate:ferredoxin 2-oxidoreductase (CoA-acetylating) | H(+) + CO(2) + reduced ferredoxin + acetyl-CoA(4-) <=> CoA + oxidized ferredoxin + pyruvate | intracellular | 1.2.7.-, 1.2.7.1 | GWCH70_0952 or GWCH70_0953 or GWCH70_0954 or GWCH70_0955 or GWCH70_2306 or GWCH70_3160 or GWCH70_3161 or GWCH70_3162 or GWCH70_3390 | -
pyruvate:thiamin diphosphate acetaldehydetransferase (decarboxylating) | H(+) + H(+) + pyruvate + Thiamine diphosphate <=> CO(2) + 2-Hydroxyethyl-ThPP | intracellular | 1.2.4.1, 2.2.1.6, 4.1.1.1 | GWCH70_0952 or GWCH70_0953 or GWCH70_3160 or GWCH70_3161 or GWCH70_0382 or GWCH70_2595 or GWCH70_2596 or GWCH70_0954 or GWCH70_0955 or GWCH70_2306 or GWCH70_3162 or MetaCyc_GH2C_1036_MONOMER or MetaCyc_GH2C_3276_MONOMER | -
R03270 | H(+) + [Dihydrolipoyllysine-residue acetyltransferase] S-acetyldihydrolipoyllysine + Thiamine diphosphate <=> 2-Hydroxyethyl-ThPP + Enzyme N6-(lipoyl)lysine | intracellular | 1.2.4.1 | GWCH70_0952 or GWCH70_0953 or GWCH70_3160 or GWCH70_3161 or GWCH70_0954 or GWCH70_0955 or GWCH70_2306 or GWCH70_3162 | -
enzyme N6-(dihydrolipoyl)lysine:NAD+ oxidoreductase | H(+) + NADH(2-) + Enzyme N6-(lipoyl)lysine <=> dihydrolipoylprotein + NAD(+) | intracellular | 1.8.1.4 | GWCH70_0955 or GWCH70_2306 or GWCH70_0919 or GWCH70_0920 or GWCH70_1195 or GWCH70_1196 or GWCH70_2303 or GWCH70_2304 or GWCH70_2305 or GWCH70_0952 or GWCH70_0953 or GWCH70_0954 or GWCH70_3160 or GWCH70_3161 or GWCH70_3162 | -
acetyl-CoA:enzyme N6-(dihydrolipoyl)lysine S-acetyltransferase | dihydrolipoylprotein + acetyl-CoA(4-) <=> CoA + [Dihydrolipoyllysine-residue acetyltransferase] S-acetyldihydrolipoyllysine | intracellular | 2.3.1.12 | GWCH70_0954 or GWCH70_3162 or GWCH70_0952 or GWCH70_0953 or GWCH70_0955 or GWCH70_2306 or GWCH70_3160 or GWCH70_3161 | -
Acetaldehyde:NAD+ oxidoreductase | H2O + acetaldehyde + NAD(+) <=> 2 H(+) + NADH(2-) + acetate | intracellular | 1.17.1.4, 1.2.1.18, 1.2.1.19, 1.2.1.21, 1.2.1.22, 1.2.1.24, 1.2.1.28, 1.2.1.3, 1.2.1.31, 1.2.1.32, 1.2.1.36, 1.2.1.39, 1.2.1.41, 1.2.1.46, 1.2.1.47, 1.2.1.48, 1.2.1.5, 1.2.1.69, 1.2.1.8, 1.5.1.12 | GWCH70_0383 or GWCH70_3145 or MetaCyc_GH2C_439_MONOMER or MetaCyc_GH2C_442_MONOMER or MetaCyc_GH2C_658_MONOMER or MetaCyc_GH2C_893_MONOMER or MetaCyc_GH2C_970_MONOMER or MetaCyc_GH2C_1571_MONOMER or MetaCyc_GH2C_1577_MONOMER or MetaCyc_GH2C_3260_MONOMER | -
Acetate:CoA ligase (AMP-forming) | diphosphate(3-) + AMP + acetyl-CoA(4-) <=> CoA + acetate + ATP | intracellular | 6.2.1.1 | GWCH70_2705 or GWCH70_2716 or GWCH70_2729 or MetaCyc_GH2C_2825_MONOMER | -
Acetaldehyde:NADP+ oxidoreductase | H2O + NADP(+) + acetaldehyde <=> 2 H(+) + acetate + NADPH | intracellular | 1.2.1.3, 1.2.1.4, 1.2.1.5 | GWCH70_0383 or GWCH70_3145 or MetaCyc_GH2C_658_MONOMER | -
Acetate:CoA ligase (ADP-forming) | CoA + acetate + ATP <=> acetyl-CoA(4-) + ADP + phosphate | intracellular | 6.2.1.13 | GWCH70_2705 or GWCH70_2716 or GWCH70_2729 or MetaCyc_GH2C_2825_MONOMER | -
ethanol:NAD+ oxidoreductase | H(+) + NADH(2-) + acetaldehyde <=> ethanol + NAD(+) | intracellular | 1.1.1.1, 1.1.1.6, 1.1.1.71, 1.1.1.78 | GWCH70_0885 or MetaCyc_GH2C_658_MONOMER | -
Ethanol:NADP+ oxidoreductase | H(+) + NADPH + acetaldehyde <=> ethanol + NADP(+) | intracellular | 1.1.1.1, 1.1.1.184, 1.1.1.191, 1.1.1.2, 1.1.1.21, 1.1.1.215, 1.1.1.263, 1.1.1.265, 1.1.1.283, 1.1.1.71, 1.1.1.72, 1.1.1.79, 1.1.1.91 | GWCH70_0885 | -
ethanol:cytochrome c oxidoreductase | 2 H(+) + 2 ferrocytochrome c + acetaldehyde <=> 2 ferricytochrome c + ethanol | intracellular | 1.1.2.8 | GWCH70_0885 | -
ethanol:cytochrome c oxidoreductase | 2 H(+) + 2 a reduced cytochrome cL + acetaldehyde <=> ethanol + 2 Cytochrome cL | intracellular | 1.1.2.7 | GWCH70_0885 | -
(S)-Lactate:NAD+ oxidoreductase | H(+) + NADH(2-) + pyruvate <=> (S)-lactate + NAD(+) | intracellular | 1.1.1.27 | GWCH70_0489 or MetaCyc_GH2C_548_MONOMER | -
ATP:oxaloacetate carboxy-lyase (transphosphorylating;phosphoenolpyruvate-forming) | CO(2) + ADP + phosphoenolpyruvate <=> ATP + oxaloacetate | intracellular | 4.1.1.49 | GWCH70_2779 or MetaCyc_GH2C_2875_MONOMER | -
GTP:oxaloacetate carboxy-lyase (adding GTP;phosphoenolpyruvate-forming) | H(+) + oxaloacetate + GTP <=> CO(2) + GDP(2-) + phosphoenolpyruvate | intracellular | 4.1.1.32 | GWCH70_2779 | -
ITP:oxaloacetate carboxy-lyase (adding ITP; phosphoenolpyruvate-forming) | H(+) + CO(2) + phosphoenolpyruvate + IDP <=> ITP(3-) + oxaloacetate | intracellular | 4.1.1.32, 4.1.1.49 | GWCH70_2779 | -
ATP:pyruvate 2-O-phosphotransferase | pyruvate + ATP <=> H(+) + ADP + phosphoenolpyruvate | intracellular | 2.7.1.40 | GWCH70_2685 or GWCH70_2148 or MetaCyc_GH2C_2781_MONOMER | -
ATP:D-fructose-6-phosphate 1-phosphotransferase | H(+) + D-fructofuranose 1,6-bisphosphate(4-) + ADP <=> ATP + beta-D-fructofuranose 6-phosphate(2-) | intracellular | 2.7.1.11 | GWCH70_2686 or GWCH70_3330 or MetaCyc_GH2C_2782_MONOMER | -
D-Fructose-1,6-bisphosphate 1-phosphohydrolase | H2O + D-fructofuranose 1,6-bisphosphate(4-) <=> beta-D-fructofuranose 6-phosphate(2-) + phosphate | intracellular | 3.1.3.11 | GWCH70_3330 or GWCH70_2686 or MetaCyc_GH2C_3444_MONOMER | -
alpha-D-Glucose 6-phosphate ketol-isomerase | beta-D-fructofuranose 6-phosphate(2-) <=> alpha-D-glucose 6-phosphate(2-) | intracellular | 5.3.1.9 | GWCH70_2857 or MetaCyc_GH2C_2970_MONOMER | -
Protein-N(pai)-phosphohistidine:sugar N(pai)-phosphotransferase | 2 H(+) + alpha-D-glucose 6-phosphate(2-) + Protein histidine <=> D-glucopyranose + Protein N(pi)-phospho-L-histidine | intracellular | 2.7.1.69 | GWCH70_3378 | -
Protein-N(pai)-phosphohistidine:sugar N(pai)-phosphotransferase | 2 H(+) + arbutin 6-phosphate + Protein histidine <=> hydroquinone O-beta-D-glucopyranoside + Protein N(pi)-phospho-L-histidine | intracellular | 2.7.1.69 | GWCH70_3378 | -
Protein-N(pai)-phosphohistidine:sugar N(pai)-phosphotransferase | 2 H(+) + salicin-6-phosphate + Protein histidine <=> salicin + Protein N(pi)-phospho-L-histidine | intracellular | 2.7.1.69 | GWCH70_3378 | -
alpha-D-Glucose 1-phosphate 1,6-phosphomutase | alpha-D-glucose 6-phosphate(2-) <=> alpha-D-glucose 1-phosphate(2-) | intracellular | 5.4.2.10, 5.4.2.2, 5.4.2.5, 5.4.2.6, 5.4.2.8 | GWCH70_0362 or GWCH70_0528 or MetaCyc_GH2C_613_MONOMER | -
alpha-D-Glucose 6-phosphate ketol-isomerase | alpha-D-glucose 6-phosphate(2-) <=> beta-D-glucose 6-phosphate(2-) | intracellular | 5.1.3.15, 5.3.1.9 | GWCH70_2857 | -
D-glucose-6-phosphate aldose-ketose-isomerase | beta-D-fructofuranose 6-phosphate(2-) <=> beta-D-glucose 6-phosphate(2-) | intracellular | 5.3.1.9 | GWCH70_2857 or MetaCyc_GH2C_2970_MONOMER | -
ATP:beta-D-glucose 6-phosphotransferase | H(+) + beta-D-glucose 6-phosphate(2-) + ADP <=> beta-D-glucose + ATP | intracellular | 2.7.1.1, 2.7.1.2 | GWCH70_2378 or MetaCyc_GH2C_2473_MONOMER | -
Polyphosphate:D-glucose 6-phosphotransferase | beta-D-glucose + an oligophosphate <=> an oligophosphate + beta-D-glucose 6-phosphate(2-) | intracellular | 2.7.1.63 | GWCH70_2378 | -
Polyphosphate:D-glucose 6-phosphotransferase | an oligophosphate + alpha-D-glucose <=> an oligophosphate + alpha-D-glucose 6-phosphate(2-) | intracellular | 2.7.1.63 | GWCH70_2378 | -
ATP:alpha-D-glucose 6-phosphotransferase | H(+) + alpha-D-glucose 6-phosphate(2-) + ADP <=> ATP + alpha-D-glucose | intracellular | 2.7.1.1, 2.7.1.2 | GWCH70_2378 | -
alpha-D-Glucose 6-phosphate phosphohydrolase | H2O + alpha-D-glucose 6-phosphate(2-) <=> phosphate + alpha-D-glucose | intracellular | 3.1.3.9 | GWCH70_2378 | -
ADP:D-glucose 6-phosphotransferase | H(+) + AMP + alpha-D-glucose 6-phosphate(2-) <=> ADP + alpha-D-glucose | intracellular | 2.7.1.147 | GWCH70_2378 | -
D-glucose 1-epimerase | beta-D-glucose <=> alpha-D-glucose | intracellular | 5.1.3.3 | - | -
ADP:D-glucose 6-phosphotransferase | H(+) + AMP + beta-D-glucose 6-phosphate(2-) <=> beta-D-glucose + ADP | intracellular | 2.7.1.147 | GWCH70_2378 | -
ADP:D-fructose-6-phosphate 1-phosphotransferase | H(+) + AMP + D-fructofuranose 1,6-bisphosphate(4-) <=> ADP + beta-D-fructofuranose 6-phosphate(2-) | intracellular | 2.7.1.146 | GWCH70_2686 or GWCH70_3330 | -

Subsystem: Glycolysis / Gluconeogenesis